Organism: Mus musculus
Category: Metabolic

Reactions:
1. NADH + Dihydroxyacetone phosphate + Hydrogen Ion => NAD + Glycerol 3-phosphate; catalyst: Glycerol-3-phosphate dehydrogenase [NAD(+)], cytoplasmic (Gpd1)
2. Clupanodonoyl-CoA + Glycerol 3-phosphate => Coenzyme A + LPA(22:5(7Z,10Z,13Z,16Z,19Z)/0:0); catalyst: Glycerol-3-phosphate acyltransferase 1, mitochondrial (Gpam)
3. Transport: LPA(22:5(7Z,10Z,13Z,16Z,19Z)/0:0) [Mitochondrial Outer Membrane] => LPA(22:5(7Z,10Z,13Z,16Z,19Z)/0:0) [Endoplasmic Reticulum Membrane]
4. Tetracosanoyl-CoA + LPA(22:5(7Z,10Z,13Z,16Z,19Z)/0:0) => Coenzyme A + PA(22:5(7Z,10Z,13Z,16Z,19Z)/24:0); catalyst: 1-acyl-sn-glycerol-3-phosphate acyltransferase beta (Agpat2)
5. Water + PA(22:5(7Z,10Z,13Z,16Z,19Z)/24:0) => Phosphate + DG(22:5(7Z,10Z,13Z,16Z,19Z)/24:0/0:0); catalyst: Phosphatidate phosphatase LPIN1 (Lpin1)
6. Tetracosanoyl-CoA + DG(22:5(7Z,10Z,13Z,16Z,19Z)/24:0/0:0) => Coenzyme A + TG(22:5(7Z,10Z,13Z,16Z,19Z)/24:0/24:0); catalyst: Diacylglycerol O-acyltransferase 1 (Dgat1)

Linked pathways:
Glycolysis via Dihydroxyacetone phosphate

Proteins:
Diacylglycerol O-acyltransferase 1 (Dgat1, Q9Z2A7); Glycerol-3-phosphate acyltransferase 1, mitochondrial (Gpam, Q61586); Phosphatidate phosphatase LPIN1 (Lpin1, Q91ZP3); 1-acyl-sn-glycerol-3-phosphate acyltransferase beta (Agpat2, Q8K3K7); Glycerol-3-phosphate dehydrogenase [NAD(+)], cytoplasmic (Gpd1, P13707)

Metabolites:
Clupanodonoyl-CoA; Coenzyme A; DG(22:5(7Z,10Z,13Z,16Z,19Z)/24:0/0:0); Dihydroxyacetone phosphate; Glycerol 3-phosphate; Hydrogen Ion; LPA(22:5(7Z,10Z,13Z,16Z,19Z)/0:0); NAD; NADH; PA(22:5(7Z,10Z,13Z,16Z,19Z)/24:0); Phosphate; TG(22:5(7Z,10Z,13Z,16Z,19Z)/24:0/24:0); Tetracosanoyl-CoA; Water

Summary:
A triglyceride (TG, triacylglycerol, TAG, or triacylglyceride) is an ester derived from glycerol and three fatty acids. Triglycerides are the main constituents of body fat in humans and other animals, as well as vegetable fat. They are also present in the blood to enable the bidirectional transference of adipose fat and blood glucose from the liver, and are a major component of human skin oils (Wikipedia). De novo biosynthesis of triglycerides is also known as the phosphatidic acid pathway, and it is mainly associated with the liver and adipose tissue. All membrane-localized enzymes are coloured dark green in the image. First, dihydroxyacetone phosphate (or glycerone phosphate) from glycolysis is used by the cytosolic enzyme glycerol-3-phosphate dehydrogenase [NAD(+)] to synthesize sn-glycerol 3-phosphate. Second, the mitochondrial outer membrane enzyme glycerol-3-phosphate acyltransferase esterifies an acyl-group to the sn-1 position of sn-glycerol 3-phosphate to form 1-acyl-sn-glycerol 3-phosphate (lysophosphatidic acid or LPA). The next three steps are localized to the endoplasmic reticulum membrane. The enzyme 1-acyl-sn-glycerol-3-phosphate acyltransferase converts LPA into phosphatidic acid (1,2-diacyl-sn-glycerol 3-phosphate) by esterifying an acyl-group to the sn-2 position of the glycerol backbone. Next, magnesium-dependent phosphatidate phosphatase catalyzes the conversion of phosphatidic acid into diacylglycerol. Last, the enzyme diacylglycerol O-acyltransferase synthesizes triacylglycerol from diacylglycerol and a fatty acyl-CoA.

Pathway: De Novo Triacylglycerol Biosynthesis TG(22:5(7Z,10Z,13Z,16Z,19Z)/24:0/24:0) (SMP0068391, PW069401)